One subsystem of KBase model GCF_000017705.1, a genome-scale metabolic model of Vibrio campbellii ATCC BAA-1116: 27 reactions and 26 genes.
The model file names no subsystems; reactions are grouped by the subsystem or pathway that their identifiers have in BiGG, VMH, KEGG or MetaCyc, so a group may be only a fragment of its pathway.

1. N2-succinyl-L-ornithine:2-oxoglutarate 5-aminotransferase, EC 2.6.1.13, 2.6.1.81
   2-Oxoglutarate + N2-Succinyl-L-ornithine <=> L-Glutamate + N-Succinyl-L-glutamate 5-semialdehyde  (cytosol)
   Genes: VIBHAR_RS00380

2. ATP:L-glutamate 5-phosphotransferase, EC 2.7.2.11
   ATP + L-Glutamate <=> ADP + L-Glutamyl 5-phosphate  (cytosol)
   Genes: VIBHAR_RS05510

3. L-glutamate-5-semialdehyde:NADP+ 5-oxidoreductase (phosphorylating), EC 1.2.1.41
   NADPH + H+ + L-Glutamyl 5-phosphate => NADP + Phosphate + L-Glutamate5-semialdehyde  (cytosol)
   Genes: VIBHAR_RS05515

4. L-glutamate 5-semialdehyde dehydratase (spontaneous)
   L-Glutamate5-semialdehyde => H2O + H+ + 1-Pyrroline-5-carboxylate  (cytosol)

5. Proline dehydrogenase, EC 1.5.99.8
   FAD + L-Proline <=> FADH2 + 1-Pyrroline-5-carboxylate  (cytosol)
   Genes: VIBHAR_RS27440

6. L-Proline:NADP+ 5-oxidoreductase, EC 1.5.1.2
   NADP + L-Proline <=> NADPH + 2 H+ + 1-Pyrroline-5-carboxylate  (cytosol)
   Genes: VIBHAR_RS16760

7. L-Proline:NAD+ 5-oxidoreductase, EC 1.5.1.2
   NAD + L-Proline <=> NADH + 2 H+ + 1-Pyrroline-5-carboxylate  (cytosol)
   Genes: VIBHAR_RS16760

8. L-Glutamate 5-semialdehyde:NAD+ oxidoreductase, EC 1.2.1.88, 1.5.1.12
   H2O + NAD + L-Glutamate5-semialdehyde => NADH + L-Glutamate + 2 H+  (cytosol)
   Genes: VIBHAR_RS27440

9. Acetyl-CoA:L-glutamate N-acetyltransferase, EC 2.3.1.1
   Acetyl-CoA + L-Glutamate => CoA + H+ + N-Acetyl-L-glutamate  (cytosol)
   Genes: VIBHAR_RS21065 and VIBHAR_RS00185 and VIBHAR_RS15390

10. ATP:N-acetyl-L-glutamate 5-phosphotransferase, EC 2.7.2.8
   ATP + N-Acetyl-L-glutamate <=> ADP + n-acetylglutamyl-phosphate  (cytosol)
   Genes: VIBHAR_RS00195

11. N-acetyl-L-glutamate-5-semialdehyde:NADP+ 5-oxidoreductase (phosphrylating), EC 1.2.1.38
   NADPH + H+ + n-acetylglutamyl-phosphate => NADP + Phosphate + 2-Acetamido-5-oxopentanoate  (cytosol)
   Genes: VIBHAR_RS00200

12. N2-Acetyl-L-ornithine:2-oxoglutarate aminotransferase, EC 2.6.1.11
   2-Oxoglutarate + N-Acetylornithine <=> L-Glutamate + 2-Acetamido-5-oxopentanoate  (cytosol)
   Genes: VIBHAR_RS00380

13. N-succinyl-L-glutamate amidohydrolase, EC 3.5.1.96
   H2O + N-Succinyl-L-glutamate <=> L-Glutamate + Succinate  (cytosol)
   Genes: VIBHAR_RS09995

14. N-succinyl-L-glutamate 5-semialdehyde:NAD+ oxidoreductase, EC 1.2.1.-, 1.2.1.71
   H2O + NAD + N-Succinyl-L-glutamate 5-semialdehyde => NADH + 2 H+ + N-Succinyl-L-glutamate  (cytosol)
   Genes: VIBHAR_RS00370

15. Spermidine acetyltransferase (N8), EC 2.3.1.57
   Acetyl-CoA + Spermidine => CoA + H+ + N8-Acetylspermidine  (cytosol)
   Genes: VIBHAR_RS24490

16. L-Arginine iminohydrolase, EC 3.5.3.6
   H2O + L-Arginine => NH3 + Citrulline  (cytosol)
   Genes: VIBHAR_RS17055

17. 4-Guanidinobutanamide amidohydrolase, EC 3.5.1.4
   H2O + 4-Guanidinobutanamide => NH3 + 4-Guanidinobutanoate  (cytosol)
   Genes: VIBHAR_RS08190

18. L-arginine carboxy-lyase (agmatine-forming), EC 4.1.1.19
   L-Arginine + H+ => CO2 + Agmatine  (cytosol)
   Genes: VIBHAR_RS25950

19. Agmatine amidinohydrolase, EC 3.5.3.11
   H2O + Agmatine => Urea + Putrescine  (cytosol)
   Genes: VIBHAR_RS25955

20. succinyl-CoA:L-arginine N2-succinyltransferase, EC 2.3.1.109
   L-Arginine + Succinyl-CoA => CoA + H+ + N2-Succinyl-L-arginine  (cytosol)
   Genes: VIBHAR_RS00375

21. N2-Acetyl-L-ornithine amidohydrolase, EC 3.5.1.14, 3.5.1.16
   H2O + N-Acetylornithine <=> Acetate + Ornithine  (cytosol)
   Genes: VIBHAR_RS18000 and VIBHAR_RS00205

22. L-ornithine carboxy-lyase (putrescine-forming), EC 4.1.1.17
   Ornithine + H+ => CO2 + Putrescine  (cytosol)
   Genes: VIBHAR_RS17870

23. Carbamoyl-phosphate:L-ornithine carbamoyltransferase, EC 2.1.3.3
   Ornithine + Carbamoylphosphate => Phosphate + H+ + Citrulline  (cytosol)
   Genes: VIBHAR_RS17060

24. trans-4-Hydroxy-L-proline:(acceptor) oxidoreductase, EC 1.5.-.-
   FAD + trans-4-Hydroxy-L-proline <=> FADH2 + 3-Hydroxy-L-1-pyrroline-5-carboxylate  (cytosol)
   Genes: VIBHAR_RS27440

25. 4-Aminobutyraldehyde:NAD+ oxidoreductase, EC 1.2.1.3
   H2O + NADP + 4-Aminobutanal => NADPH + 2 H+ + GABA  (cytosol)
   Genes: VIBHAR_RS11365 and VIBHAR_RS21295

26. 4-aminobutanal:NAD+ 1-oxidoreductase, EC 1.2.1.-, 1.2.1.19, 1.2.1.3
   H2O + NAD + 4-Aminobutanal => NADH + 2 H+ + GABA  (cytosol)
   Genes: VIBHAR_RS11365 and VIBHAR_RS21295

27. Urea-1-carboxylate amidohydrolase, EC 3.5.1.54
   H2O + 3 H+ + Allophanate => 2 CO2 + 2 NH3  (cytosol)
   Genes: VIBHAR_RS22025 and VIBHAR_RS22030

Subsystem: Arginine and proline metabolism